# Biosynthesis of unsaturated fatty acids - Rhizobium sp. 11515TR
KEGG pathway rhr01040
Organism: Rhizobium sp. 11515TR (Prokaryotes > Bacteria > Alphaproteobacteria > Rhizobium)
Derived from the reference map by orthology, which does not show that the pathway is active here.
Class: Metabolism > Lipid metabolism

Reactions:
  Palmitoyl-CoA => Hexadecanoic acid. Palmitoyl-CoA + H2O <=> CoA + Hexadecanoic acid (R01274, EC 3.1.2.2, 3.1.2.20, 3.1.2.-). Catalysed by acyl-CoA thioesterase I: CKA34_00340; acyl-CoA thioesterase II: tesB (CKA34_00570); acyl-CoA thioesterase: CKA34_13830.
